Nocardia_farcinica_IFM_10152_SEED_model (yw595/SEED): Glycerol and Glycerol-3-phosphate Uptake and Utilization
Organism: Nocardia farcinica IFM 10152
6 reactions and 5 genes.

reaction | equation | compartment | EC | gene rule | PMID
ATP:glycerol 3-phosphotransferase | ATP + Glycerol ⇌ ADP + Glycerol-3-phosphate | cytosol | 2.7.1.30 | peg.1008 | -
sn-Glycero-3-phosphoethanolamine glycerophosphohydrolase | H2O + Glycerophosphoethanolamine ⇌ Glycerol-3-phosphate + Aminoethanol | cytosol | 3.1.4.46 | peg.202 | -
sn-Glycerol-3-phosphate:NAD+ 2-oxidoreductase | NAD + Glycerol-3-phosphate ⇌ NADH + H+ + Glycerone-phosphate | cytosol | 1.1.1.8 | peg.4055 | -
sn-Glycerol-3-phosphate:(acceptor) 2-oxidoreductase | FAD + Glycerol-3-phosphate ⇌ Glycerone-phosphate + FADH2 | cytosol | 1.1.99.5 | (peg.1009) or (peg.1372) | -
sn-Glycerol-3-phosphate:NADP+ 2-oxidoreductase | NADP + Glycerol-3-phosphate ⇌ NADPH + H+ + Glycerone-phosphate | cytosol | 1.1.1.94 | peg.4055 | -
sn-Glycero-3-phosphocholine glycerophosphohydrolase | H2O + Glycerophosphocholine ⇌ Glycerol-3-phosphate + Choline | cytosol | 3.1.4.46 | peg.202 | -